Sulfur metabolism in an organism or community that the file does not name
Subsystem of bin46.fa_assembly.RAST.mdl (vicru93/Community-scale-metabolic-modelling-in-AD), a genome-scale metabolic model of an organism or community that the file does not name. It holds 3 reactions and 3 genes.
The model file names no subsystems; reactions are grouped by the subsystem or pathway that their identifiers have in BiGG, VMH, KEGG or MetaCyc, so a group may be only a fragment of its pathway.

reaction | equation | compartment | EC | gene rule | PMID
rxn05239_c0: adenosine 3',5'-bisphosphate,sulfite:oxidized-thioredoxin oxidoreductase (3'-phosphoadenosine-5'-phosphosulfate -forming) | 3-phosphoadenylylsulfate + trdrd → Adenosine 3-5-bisphosphate + H+ + Sulfite + trdox | cytosol | 1.8.4.8 | bin46.fa_assembly.RAST.CDS.1443 | -
rxn00378_c0: Sulfite:ferricytochrome-c oxidoreductase | 2 Cytochrome c3+ + H2O + Sulfite → 2 Cytochrome c2+ + Sulfate + 3 H+ | cytosol | 1.8.2.1 | - | -
rxn40041_c0: sulfide:quinone oxidoreductase | H2S + C15602 ⇌ (Sulfide)n + Reduced quinone | cytosol | 1.8.5.- | bin46.fa_assembly.RAST.CDS.250_mRNA and bin46.fa_assembly.RAST.CDS.250 | -